KBase model GCF_000247605.1: Valine, leucine and isoleucine biosynthesis
Organism: Acetobacterium woodii DSM 1030
8 reactions and 11 genes.
The model file names no subsystems; reactions are grouped by the subsystem or pathway that their identifiers have in BiGG, VMH, KEGG or MetaCyc, so a group may be only a fragment of its pathway.

1. acetyl-CoA:3-methyl-2-oxobutanoate C-acetyltransferase (thioester-hydrolysing, carboxymethyl-forming) (rxn00902_c0), EC 2.3.3.13, 4.1.3.12
   H2O + Acetyl-CoA + 3-Methyl-2-oxobutanoate => CoA + H+ + 2-Isopropylmalate  (cytosol)
   Genes: AWO_RS01955 and AWO_RS03975 and AWO_RS07175

2. 2-Isopropylmalate hydro-lyase (rxn02789_c0), EC 4.2.1.33
   2-Isopropylmalate <=> H2O + 2-Isopropylmaleate  (cytosol)
   Genes: (AWO_RS01485 and AWO_RS07190) or (AWO_RS07185 and AWO_RS01480) or (AWO_RS01485 and AWO_RS07185 and AWO_RS07190 and AWO_RS01480)

3. 3-Isopropylmalate hydro-lyase (rxn02811_c0), EC 4.2.1.33
   3-Isopropylmalate <=> H2O + 2-Isopropylmaleate  (cytosol)
   Genes: (AWO_RS01485 and AWO_RS07190) or (AWO_RS07185 and AWO_RS01480) or (AWO_RS01485 and AWO_RS07185 and AWO_RS07190 and AWO_RS01480)

4. (S)-2-Aceto-2-hydroxybutanoate:NADP+ oxidoreductase (isomerizing) (rxn03436_c0), EC 1.1.1.86, 5.4.99.3
   2-Aceto-2-hydroxybutanoate <=> (R)-3-Hydroxy-3-methyl-2-oxopentanoate  (cytosol)
   Genes: AWO_RS07170

5. (R)-2,3-Dihydroxy-3-methylpentanoate:NADP+ oxidoreductase (isomerizing) (rxn03435_c0), EC 1.1.1.86
   NADP + 2,3-Dihydroxy-3-methylvalerate <=> NADPH + H+ + (R)-3-Hydroxy-3-methyl-2-oxopentanoate  (cytosol)
   Genes: AWO_RS07170

6. 3-Isopropylmalate:NAD+ oxidoreductase (rxn03062_c0), EC 1.1.1.85
   NAD + 3-Isopropylmalate <=> NADH + H+ + 2-isopropyl-3-oxosuccinate  (cytosol)
   Genes: AWO_RS12545 and AWO_RS07195

7. (R)-2,3-Dihydroxy-3-methylpentanoate hydro-lyase (rxn03437_c0), EC 4.2.1.9
   2,3-Dihydroxy-3-methylvalerate => H2O + 3MOP  (cytosol)
   Genes: AWO_RS07200

8. (R)-2,3-Dihydroxy-3-methylbutanoate:NADP+ oxidoreductase (isomerizing) (rxn03068_c0), EC 1.1.1.86
   NADP + 2,3-Dihydroxy-isovalerate <=> NADPH + H+ + 2-Oxo-3-hydroxyisovalerate  (cytosol)
   Genes: AWO_RS07170

Genes: AWO_RS01955, AWO_RS03975, AWO_RS07175, AWO_RS07170, AWO_RS01485, AWO_RS07190, AWO_RS07185, AWO_RS01480, AWO_RS12545, AWO_RS07195, AWO_RS07200